Organism: Mus musculus
Category: Metabolite Pathway / Metabolic

Summary
A triglyceride (TG, triacylglycerol, TAG, or triacylglyceride) is an ester derived from glycerol and three fatty acids. Triglycerides are the main constituents of body fat in humans and other animals, as well as vegetable fat. They are also present in the blood to enable the bidirectional transference of adipose fat and blood glucose from the liver, and are a major component of human skin oils. (Wikipedia) De novo biosynthesis of triglycerides is also known as the phosphatidic acid pathway, and it is mainly associated with the liver and adipose tissue. All membrane-localized enzymes are coloured dark green in the image. First, dihydroxyacetone phosphate (or glycerone phosphate) from glycolysis is used by the cytosolic enzyme glycerol-3-phosphate dehydrogenase [NAD(+)] to synthesize sn-glycerol 3-phosphate. Second, the mitochondrial outer membrane enzyme glycerol-3-phosphate acyltransferase esterifies an acyl-group to the sn-1 position of sn-glycerol 3-phosphate to form 1-acyl-sn-glycerol 3-phosphate (lysophosphatidic acid or LPA). The next three steps are localized to the endoplasmic reticulum membrane. The enzyme 1-acyl-sn-glycerol-3-phosphate acyltransferase converts LPA into phosphatidic acid (1,2-diacyl-sn-glycerol 3-phosphate) by esterifying an acyl-group to the sn-2 position of the glycerol backbone. Next, magnesium-dependent phosphatidate phosphatase catalyzes the conversion of phosphatidic acid into diacylglycerol. Last, the enzyme diacylglycerol O-acyltransferase synthesizes triacylglycerol from diacylglycerol and a fatty acyl-CoA.

Proteins
Glycerol-3-phosphate dehydrogenase [NAD(+)], cytoplasmic (Gpd1, P13707); Glycerol-3-phosphate dehydrogenase [NAD(+)], cytoplasmic (Gpd1, Q5DTS5); Glycerol-3-phosphate acyltransferase; 1-acyl-sn-glycerol-3-phosphate acyltransferase

Genes in the diagram
Gpam, Agpat1, Lpin1, Dgat1

Metabolites
Coenzyme A; DG(22:2(13Z,16Z)/24:0/0:0); Dihydroxyacetone phosphate; Docosadienoyl-CoA; Glycerol 3-phosphate; Hydrogen Ion; LysoPA(22:2(13Z,16Z)/0:0); NAD; NADH; Osbondoyl-CoA; PA(22:2(13Z,16Z)/24:0); Phosphate; Tetracosanoyl-CoA  ; TG(22:2(13Z,16Z)/24:0/22:5(4Z,7Z,10Z,13Z,16Z)); Water

Reactions among these elements
1. Dihydroxyacetone phosphate + NADH => Glycerol 3-phosphate + NAD; catalysed by Glycerol-3-phosphate dehydrogenase [NAD(+)], cytoplasmic (Gpd1)
2. Docosadienoyl-CoA + Glycerol 3-phosphate => Coenzyme A + LysoPA(22:2(13Z,16Z)/0:0); catalysed by Glycerol-3-phosphate acyltransferase (Gpam)
3. LysoPA(22:2(13Z,16Z)/0:0) + Tetracosanoyl-CoA   => Coenzyme A + PA(22:2(13Z,16Z)/24:0); catalysed by 1-Acyl-sn-glycerol-3-phosphate acyltransferase (Agpat2)
4. PA(22:2(13Z,16Z)/24:0) + Water => DG(22:2(13Z,16Z)/24:0/0:0) + Phosphate; catalysed by Phosphatidate phosphatase (Lpin1)
5. DG(22:2(13Z,16Z)/24:0/0:0) + Osbondoyl-CoA => TG(22:2(13Z,16Z)/24:0/22:5(4Z,7Z,10Z,13Z,16Z)) + Coenzyme A; catalysed by Diacylglycerol O-acyltransferase

References
PMID 3027100, PMID 3755721, PMID 3015943, PMID 1721057, PMID 16682971, PMID 16141072, PMID 9299423, PMID 14656967, PMID 15367102, PMID 11792863, PMID 11138012, PMID 9789033

Pathway: De Novo Triacylglycerol Biosynthesis TG(22:2(13Z,16Z)/24:0/22:5(4Z,7Z,10Z,13Z,16Z)) (SMP0138118)